One subsystem of Paenibacillus_graminis_C4D1M (opencobra/cobratoolbox), a genome-scale metabolic model of Paenibacillus graminis: 3 reactions and 6 genes.

1. superoxide dismutase, EC 1.15.1.1
   2 H+ + 2 superoxide -> O2 + Hydrogen peroxide  (cytosol)
   Genes: g.1267.peg.2250 or g.1267.peg.1253

2. hydrogen peroxide reductase (thioredoxin), EC 1.11.1.15, 1.11.1.16
   Hydrogen peroxide + Reduced thioredoxin -> 2 H2O + Oxidized thioredoxin  (cytosol)
   Genes: g.1267.peg.1096 or g.1267.peg.4476

3. hydrogen-peroxide:hydrogen-peroxide oxidoreductase EC:1.11.1.6
   2 Hydrogen peroxide -> 2 H2O + O2  (cytosol)
   Genes: (g.1267.peg.2685 or g.1267.peg.752) or (g.1267.peg.2685 or g.1267.peg.752)

Subsystem: ROS detoxification